Pathway: Metabolic pathways - Rhynchophorus ferrugineus (red palm weevil) (part 1 of 7)
KEGG pathway rfg01100
Organism: Rhynchophorus ferrugineus (red palm weevil) (Eukaryotes > Animals > Insects > Coleoptera)
The steps and any description are KEGG's general ones. This genome's genes are matched to them by orthology.
Class: Pathway map

Fatty acid biosynthesis, elongation (module M00083, complete in this genome):
1. Acetyl-[acyl-carrier protein] + Malonyl-[acyl-carrier protein] <=> Acetoacetyl-[acp]. Acetyl-[acyl-carrier protein] + Malonyl-[acyl-carrier protein] <=> Acetoacetyl-[acp] + CO2 + Acyl-carrier protein (R04355, EC 2.3.1.179, 2.3.1.85). Catalysed by fatty acid synthase, animal type: 143205277; 3-oxoacyl-[acyl-carrier-protein] synthase II: 143190726.
2. Acetoacetyl-[acp] <=> (3R)-3-Hydroxybutanoyl-[acyl-carrier protein]. (3R)-3-Hydroxybutanoyl-[acyl-carrier protein] + NADP+ <=> Acetoacetyl-[acp] + NADPH + H+ (R04533, EC 2.3.1.85). Catalysed by fatty acid synthase, animal type: 143205277.
3. (3R)-3-Hydroxybutanoyl-[acyl-carrier protein] <=> But-2-enoyl-[acyl-carrier protein]. (3R)-3-Hydroxybutanoyl-[acyl-carrier protein] <=> But-2-enoyl-[acyl-carrier protein] + H2O (R04428, EC 2.3.1.85). Catalysed by fatty acid synthase, animal type: 143205277.
4. But-2-enoyl-[acyl-carrier protein] <=> Butyryl-[acp]. Butyryl-[acp] + NADP+ <=> But-2-enoyl-[acyl-carrier protein] + NADPH + H+ (R04430, EC 2.3.1.85, 1.3.1.-). Catalysed by fatty acid synthase, animal type: 143205277; mitochondrial enoyl-[acyl-carrier protein] reductase / trans-2-enoyl-CoA reductase: 143194160.
5. Butyryl-[acp] + Malonyl-[acyl-carrier protein] <=> 3-Oxohexanoyl-[acp]. Butyryl-[acp] + Malonyl-[acyl-carrier protein] <=> 3-Oxohexanoyl-[acp] + CO2 + Acyl-carrier protein (R04952, EC 2.3.1.179, 2.3.1.85). Catalysed by fatty acid synthase, animal type: 143205277; 3-oxoacyl-[acyl-carrier-protein] synthase II: 143190726.
6. 3-Oxohexanoyl-[acp] <=> (3R)-3-Hydroxyhexanoyl-[acyl-carrier protein]. (3R)-3-Hydroxyhexanoyl-[acyl-carrier protein] + NADP+ <=> 3-Oxohexanoyl-[acp] + NADPH + H+ (R04953, EC 2.3.1.85). Catalysed by fatty acid synthase, animal type: 143205277.
7. (3R)-3-Hydroxyhexanoyl-[acyl-carrier protein] <=> trans-Hex-2-enoyl-[acp]. (3R)-3-Hydroxyhexanoyl-[acyl-carrier protein] <=> trans-Hex-2-enoyl-[acp] + H2O (R04954, EC 2.3.1.85). Catalysed by fatty acid synthase, animal type: 143205277.
8. trans-Hex-2-enoyl-[acp] <=> Hexanoyl-[acp]. Hexanoyl-[acp] + NADP+ <=> trans-Hex-2-enoyl-[acp] + NADPH + H+ (R04956, EC 2.3.1.85, 1.3.1.-). Catalysed by fatty acid synthase, animal type: 143205277; mitochondrial enoyl-[acyl-carrier protein] reductase / trans-2-enoyl-CoA reductase: 143194160.
9. Hexanoyl-[acp] + Malonyl-[acyl-carrier protein] <=> 3-Oxooctanoyl-[acp]. Hexanoyl-[acp] + Malonyl-[acyl-carrier protein] <=> 3-Oxooctanoyl-[acp] + CO2 + Acyl-carrier protein (R04957, EC 2.3.1.179, 2.3.1.85). Catalysed by fatty acid synthase, animal type: 143205277; 3-oxoacyl-[acyl-carrier-protein] synthase II: 143190726.
10. 3-Oxooctanoyl-[acp] <=> (3R)-3-Hydroxyoctanoyl-[acyl-carrier protein]. (3R)-3-Hydroxyoctanoyl-[acyl-carrier protein] + NADP+ <=> 3-Oxooctanoyl-[acp] + NADPH + H+ (R04536, EC 2.3.1.85). Catalysed by fatty acid synthase, animal type: 143205277.
11. (3R)-3-Hydroxyoctanoyl-[acyl-carrier protein] <=> trans-Oct-2-enoyl-[acp]. (3R)-3-Hydroxyoctanoyl-[acyl-carrier protein] <=> trans-Oct-2-enoyl-[acp] + H2O (R04537, EC 2.3.1.85). Catalysed by fatty acid synthase, animal type: 143205277.
12. trans-Oct-2-enoyl-[acp] <=> Octanoyl-[acp]. Octanoyl-[acp] + NADP+ <=> trans-Oct-2-enoyl-[acp] + NADPH + H+ (R04959, EC 2.3.1.85, 1.3.1.-). Catalysed by fatty acid synthase, animal type: 143205277; mitochondrial enoyl-[acyl-carrier protein] reductase / trans-2-enoyl-CoA reductase: 143194160.
13. Octanoyl-[acp] + Malonyl-[acyl-carrier protein] <=> 3-Oxodecanoyl-[acp]. Octanoyl-[acp] + Malonyl-[acyl-carrier protein] <=> 3-Oxodecanoyl-[acp] + CO2 + Acyl-carrier protein (R04960, EC 2.3.1.179, 2.3.1.85). Catalysed by fatty acid synthase, animal type: 143205277; 3-oxoacyl-[acyl-carrier-protein] synthase II: 143190726.
14. 3-Oxodecanoyl-[acp] <=> (3R)-3-Hydroxydecanoyl-[acyl-carrier protein]. (3R)-3-Hydroxydecanoyl-[acyl-carrier protein] + NADP+ <=> 3-Oxodecanoyl-[acp] + NADPH (R04534, EC 2.3.1.85). Catalysed by fatty acid synthase, animal type: 143205277.
15. (3R)-3-Hydroxydecanoyl-[acyl-carrier protein] <=> trans-Dec-2-enoyl-[acp]. (3R)-3-Hydroxydecanoyl-[acyl-carrier protein] <=> trans-Dec-2-enoyl-[acp] + H2O (R04535, EC 2.3.1.85). Catalysed by fatty acid synthase, animal type: 143205277.
16. trans-Dec-2-enoyl-[acp] <=> Decanoyl-[acp]. Decanoyl-[acp] + NADP+ <=> trans-Dec-2-enoyl-[acp] + NADPH + H+ (R04962, EC 2.3.1.85, 1.3.1.-). Catalysed by fatty acid synthase, animal type: 143205277; mitochondrial enoyl-[acyl-carrier protein] reductase / trans-2-enoyl-CoA reductase: 143194160.
17. Decanoyl-[acp] + Malonyl-[acyl-carrier protein] <=> 3-Oxododecanoyl-[acp]. Decanoyl-[acp] + Malonyl-[acyl-carrier protein] <=> 3-Oxododecanoyl-[acp] + CO2 + Acyl-carrier protein (R04963, EC 2.3.1.179, 2.3.1.85). Catalysed by fatty acid synthase, animal type: 143205277; 3-oxoacyl-[acyl-carrier-protein] synthase II: 143190726.
18. 3-Oxododecanoyl-[acp] <=> (3R)-3-Hydroxydodecanoyl-[acyl-carrier protein]. (3R)-3-Hydroxydodecanoyl-[acyl-carrier protein] + NADP+ <=> 3-Oxododecanoyl-[acp] + NADPH + H+ (R04964, EC 2.3.1.85). Catalysed by fatty acid synthase, animal type: 143205277.
19. (3R)-3-Hydroxydodecanoyl-[acyl-carrier protein] <=> trans-Dodec-2-enoyl-[acp]. (3R)-3-Hydroxydodecanoyl-[acyl-carrier protein] <=> trans-Dodec-2-enoyl-[acp] + H2O (R04965, EC 2.3.1.85). Catalysed by fatty acid synthase, animal type: 143205277.
20. trans-Dodec-2-enoyl-[acp] <=> Dodecanoyl-[acyl-carrier protein]. Dodecanoyl-[acyl-carrier protein] + NADP+ <=> trans-Dodec-2-enoyl-[acp] + NADPH + H+ (R04725, EC 2.3.1.85, 1.3.1.-). Catalysed by fatty acid synthase, animal type: 143205277; mitochondrial enoyl-[acyl-carrier protein] reductase / trans-2-enoyl-CoA reductase: 143194160.
21. Dodecanoyl-[acyl-carrier protein] + Malonyl-[acyl-carrier protein] <=> 3-Oxotetradecanoyl-[acp]. Dodecanoyl-[acyl-carrier protein] + Malonyl-[acyl-carrier protein] <=> 3-Oxotetradecanoyl-[acp] + CO2 + Acyl-carrier protein (R04726, EC 2.3.1.179, 2.3.1.85). Catalysed by fatty acid synthase, animal type: 143205277; 3-oxoacyl-[acyl-carrier-protein] synthase II: 143190726.
22. 3-Oxotetradecanoyl-[acp] <=> (3R)-3-Hydroxytetradecanoyl-[acyl-carrier protein]. (3R)-3-Hydroxytetradecanoyl-[acyl-carrier protein] + NADP+ <=> 3-Oxotetradecanoyl-[acp] + NADPH + H+ (R04566, EC 2.3.1.85). Catalysed by fatty acid synthase, animal type: 143205277.
23. (3R)-3-Hydroxytetradecanoyl-[acyl-carrier protein] <=> trans-Tetradec-2-enoyl-[acp]. (3R)-3-Hydroxytetradecanoyl-[acyl-carrier protein] <=> trans-Tetradec-2-enoyl-[acp] + H2O (R04568, EC 2.3.1.85). Catalysed by fatty acid synthase, animal type: 143205277.
24. trans-Tetradec-2-enoyl-[acp] <=> Tetradecanoyl-[acp]. Tetradecanoyl-[acp] + NADP+ <=> trans-Tetradec-2-enoyl-[acp] + NADPH + H+ (R04967, EC 2.3.1.85, 1.3.1.-). Catalysed by fatty acid synthase, animal type: 143205277; mitochondrial enoyl-[acyl-carrier protein] reductase / trans-2-enoyl-CoA reductase: 143194160.
25. Tetradecanoyl-[acp] + Malonyl-[acyl-carrier protein] <=> 3-Oxohexadecanoyl-[acp]. Tetradecanoyl-[acp] + Malonyl-[acyl-carrier protein] <=> 3-Oxohexadecanoyl-[acp] + CO2 + Acyl-carrier protein (R04968, EC 2.3.1.179, 2.3.1.85). Catalysed by fatty acid synthase, animal type: 143205277; 3-oxoacyl-[acyl-carrier-protein] synthase II: 143190726.
26. 3-Oxohexadecanoyl-[acp] <=> (3R)-3-Hydroxypalmitoyl-[acyl-carrier protein]. (3R)-3-Hydroxypalmitoyl-[acyl-carrier protein] + NADP+ <=> 3-Oxohexadecanoyl-[acp] + NADPH + H+ (R04543, EC 2.3.1.85). Catalysed by fatty acid synthase, animal type: 143205277.
27. (3R)-3-Hydroxypalmitoyl-[acyl-carrier protein] <=> trans-Hexadec-2-enoyl-[acp]. (3R)-3-Hydroxypalmitoyl-[acyl-carrier protein] <=> trans-Hexadec-2-enoyl-[acp] + H2O (R04544, EC 2.3.1.85). Catalysed by fatty acid synthase, animal type: 143205277.
28. trans-Hexadec-2-enoyl-[acp] <=> Hexadecanoyl-[acp]. Hexadecanoyl-[acp] + NADP+ <=> trans-Hexadec-2-enoyl-[acp] + NADPH + H+ (R04970, EC 2.3.1.85, 1.3.1.-). Catalysed by fatty acid synthase, animal type: 143205277; mitochondrial enoyl-[acyl-carrier protein] reductase / trans-2-enoyl-CoA reductase: 143194160.

beta-Oxidation (module M00087, complete in this genome):
1. Palmitoyl-CoA <=> trans-Hexadec-2-enoyl-CoA. Palmitoyl-CoA + FAD <=> trans-Hexadec-2-enoyl-CoA + FADH2 (R01279, EC 1.3.8.7, 1.3.8.9). Catalysed by acyl-CoA dehydrogenase: Mcad (143198811); very long chain acyl-CoA dehydrogenase: Acadvl (143197210).
2. trans-Hexadec-2-enoyl-CoA <=> (S)-3-Hydroxyhexadecanoyl-CoA. (S)-3-Hydroxyhexadecanoyl-CoA <=> trans-Hexadec-2-enoyl-CoA + H2O (R04738, EC 4.2.1.17). Catalysed by enoyl-CoA hydratase: Echs1 (143206920); enoyl-CoA hydratase / long-chain 3-hydroxyacyl-CoA dehydrogenase: Mtpalpha (143202111).
3. (S)-3-Hydroxyhexadecanoyl-CoA <=> 3-Oxopalmitoyl-CoA. (S)-3-Hydroxyhexadecanoyl-CoA + NAD+ <=> 3-Oxopalmitoyl-CoA + NADH + H+ (R04737, EC 1.1.1.211, 1.1.1.35). Catalysed by 3-hydroxyacyl-CoA dehydrogenase: 143206917; enoyl-CoA hydratase / long-chain 3-hydroxyacyl-CoA dehydrogenase: Mtpalpha.
4. 3-Oxopalmitoyl-CoA <=> Tetradecanoyl-CoA + Acetyl-CoA. Tetradecanoyl-CoA + Acetyl-CoA <=> CoA + 3-Oxopalmitoyl-CoA (R03991, EC 2.3.1.16). Catalysed by acetyl-CoA acyltransferase 2: yip2 (143194984); acetyl-CoA acyltransferase: Mtpbeta (143194902).
5. Tetradecanoyl-CoA <=> trans-Tetradec-2-enoyl-CoA. Tetradecanoyl-CoA + FAD <=> trans-Tetradec-2-enoyl-CoA + FADH2 (R03990, EC 1.3.8.7, 1.3.8.9). Catalysed by acyl-CoA dehydrogenase: Mcad; very long chain acyl-CoA dehydrogenase: Acadvl.
6. trans-Tetradec-2-enoyl-CoA <=> (S)-3-Hydroxytetradecanoyl-CoA. (S)-3-Hydroxytetradecanoyl-CoA <=> trans-Tetradec-2-enoyl-CoA + H2O (R04740, EC 4.2.1.17). Catalysed by enoyl-CoA hydratase: Echs1; enoyl-CoA hydratase / long-chain 3-hydroxyacyl-CoA dehydrogenase: Mtpalpha.
7. (S)-3-Hydroxytetradecanoyl-CoA <=> 3-Oxotetradecanoyl-CoA. (S)-3-Hydroxytetradecanoyl-CoA + NAD+ <=> 3-Oxotetradecanoyl-CoA + NADH (R04739, EC 1.1.1.211, 1.1.1.35). Catalysed by 3-hydroxyacyl-CoA dehydrogenase: 143206917; enoyl-CoA hydratase / long-chain 3-hydroxyacyl-CoA dehydrogenase: Mtpalpha.
8. 3-Oxotetradecanoyl-CoA <=> Lauroyl-CoA + Acetyl-CoA. Lauroyl-CoA + Acetyl-CoA <=> CoA + 3-Oxotetradecanoyl-CoA (R03858, EC 2.3.1.16). Catalysed by acetyl-CoA acyltransferase 2: yip2; acetyl-CoA acyltransferase: Mtpbeta.
9. Lauroyl-CoA <=> 2-trans-Dodecenoyl-CoA. Lauroyl-CoA + FAD <=> 2-trans-Dodecenoyl-CoA + FADH2 (R03857, EC 1.3.8.7). Catalysed by acyl-CoA dehydrogenase: Mcad.
10. 2-trans-Dodecenoyl-CoA <=> (S)-3-Hydroxydodecanoyl-CoA. (S)-3-Hydroxydodecanoyl-CoA <=> 2-trans-Dodecenoyl-CoA + H2O (R04170, EC 4.2.1.17). Catalysed by enoyl-CoA hydratase: Echs1; enoyl-CoA hydratase / long-chain 3-hydroxyacyl-CoA dehydrogenase: Mtpalpha.
11. (S)-3-Hydroxydodecanoyl-CoA <=> 3-Oxododecanoyl-CoA. (S)-3-Hydroxydodecanoyl-CoA + NAD+ <=> 3-Oxododecanoyl-CoA + NADH + H+ (R04741, EC 1.1.1.211, 1.1.1.35). Catalysed by 3-hydroxyacyl-CoA dehydrogenase: 143206917; enoyl-CoA hydratase / long-chain 3-hydroxyacyl-CoA dehydrogenase: Mtpalpha.
12. 3-Oxododecanoyl-CoA <=> Decanoyl-CoA + Acetyl-CoA. Decanoyl-CoA + Acetyl-CoA <=> CoA + 3-Oxododecanoyl-CoA (R04742, EC 2.3.1.16). Catalysed by acetyl-CoA acyltransferase 2: yip2; acetyl-CoA acyltransferase: Mtpbeta.
13. Decanoyl-CoA <=> trans-Dec-2-enoyl-CoA. Decanoyl-CoA + FAD <=> trans-Dec-2-enoyl-CoA + FADH2 (R04754, EC 1.3.8.7). Catalysed by acyl-CoA dehydrogenase: Mcad.
14. trans-Dec-2-enoyl-CoA <=> (S)-Hydroxydecanoyl-CoA. (S)-Hydroxydecanoyl-CoA <=> trans-Dec-2-enoyl-CoA + H2O (R04744, EC 4.2.1.17). Catalysed by enoyl-CoA hydratase: Echs1; enoyl-CoA hydratase / long-chain 3-hydroxyacyl-CoA dehydrogenase: Mtpalpha.
15. (S)-Hydroxydecanoyl-CoA <=> 3-Oxodecanoyl-CoA. (S)-Hydroxydecanoyl-CoA + NAD+ <=> 3-Oxodecanoyl-CoA + NADH + H+ (R04743, EC 1.1.1.211, 1.1.1.35). Catalysed by 3-hydroxyacyl-CoA dehydrogenase: 143206917; enoyl-CoA hydratase / long-chain 3-hydroxyacyl-CoA dehydrogenase: Mtpalpha.
16. 3-Oxodecanoyl-CoA <=> Octanoyl-CoA + Acetyl-CoA. Octanoyl-CoA + Acetyl-CoA <=> CoA + 3-Oxodecanoyl-CoA (R03778, EC 2.3.1.16). Catalysed by acetyl-CoA acyltransferase 2: yip2; acetyl-CoA acyltransferase: Mtpbeta.
17. Octanoyl-CoA <=> trans-Oct-2-enoyl-CoA. Octanoyl-CoA + FAD <=> trans-Oct-2-enoyl-CoA + FADH2 (R03777, EC 1.3.8.7). Catalysed by acyl-CoA dehydrogenase: Mcad.
18. trans-Oct-2-enoyl-CoA <=> (S)-3-Hydroxyoctanoyl-CoA. (S)-3-Hydroxyoctanoyl-CoA <=> trans-Oct-2-enoyl-CoA + H2O (R04746, EC 4.2.1.17). Catalysed by enoyl-CoA hydratase: Echs1; enoyl-CoA hydratase / long-chain 3-hydroxyacyl-CoA dehydrogenase: Mtpalpha.
19. (S)-3-Hydroxyoctanoyl-CoA <=> 3-Oxooctanoyl-CoA. (S)-3-Hydroxyoctanoyl-CoA + NAD+ <=> 3-Oxooctanoyl-CoA + NADH + H+ (R04745, EC 1.1.1.211, 1.1.1.35). Catalysed by 3-hydroxyacyl-CoA dehydrogenase: 143206917; enoyl-CoA hydratase / long-chain 3-hydroxyacyl-CoA dehydrogenase: Mtpalpha.
20. 3-Oxooctanoyl-CoA <=> Hexanoyl-CoA + Acetyl-CoA. Hexanoyl-CoA + Acetyl-CoA <=> CoA + 3-Oxooctanoyl-CoA (R04747, EC 2.3.1.16). Catalysed by acetyl-CoA acyltransferase 2: yip2; acetyl-CoA acyltransferase: Mtpbeta.
21. Hexanoyl-CoA <=> trans-Hex-2-enoyl-CoA. Hexanoyl-CoA + FAD <=> trans-Hex-2-enoyl-CoA + FADH2 (R04751, EC 1.3.8.1, 1.3.8.5, 1.3.8.7). Catalysed by butyryl-CoA dehydrogenase: Arc42 (143193251), 143206510; acyl-CoA dehydrogenase: Mcad; short-chain 2-methylacyl-CoA dehydrogenase: 143196626.
22. trans-Hex-2-enoyl-CoA <=> (S)-Hydroxyhexanoyl-CoA. (S)-Hydroxyhexanoyl-CoA <=> trans-Hex-2-enoyl-CoA + H2O (R04749, EC 4.2.1.17). Catalysed by enoyl-CoA hydratase: Echs1; enoyl-CoA hydratase / long-chain 3-hydroxyacyl-CoA dehydrogenase: Mtpalpha.
23. (S)-Hydroxyhexanoyl-CoA <=> 3-Oxohexanoyl-CoA. (S)-Hydroxyhexanoyl-CoA + NAD+ <=> 3-Oxohexanoyl-CoA + NADH + H+ (R04748, EC 1.1.1.211, 1.1.1.35). Catalysed by 3-hydroxyacyl-CoA dehydrogenase: 143206917; enoyl-CoA hydratase / long-chain 3-hydroxyacyl-CoA dehydrogenase: Mtpalpha.
24. 3-Oxohexanoyl-CoA <=> Butanoyl-CoA + Acetyl-CoA. Acetyl-CoA + Butanoyl-CoA <=> CoA + 3-Oxohexanoyl-CoA (R01177, EC 2.3.1.16, 2.3.1.9). Catalysed by acetyl-CoA C-acetyltransferase: Acat1 (143193154), Acat2 (143197326); acetyl-CoA acyltransferase 2: yip2; acetyl-CoA acyltransferase: Mtpbeta.
25. Butanoyl-CoA <=> Crotonoyl-CoA. Butanoyl-CoA + FAD <=> FADH2 + Crotonoyl-CoA (R01175, EC 1.3.8.1, 1.3.8.7). Catalysed by butyryl-CoA dehydrogenase: Arc42, 143206510; acyl-CoA dehydrogenase: Mcad; short-chain 2-methylacyl-CoA dehydrogenase: 143196626.
26. Crotonoyl-CoA <=> (S)-3-Hydroxybutanoyl-CoA. (S)-3-Hydroxybutanoyl-CoA <=> Crotonoyl-CoA + H2O (R03026, EC 4.2.1.17). Catalysed by enoyl-CoA hydratase: Echs1; enoyl-CoA hydratase / long-chain 3-hydroxyacyl-CoA dehydrogenase: Mtpalpha.
27. (S)-3-Hydroxybutanoyl-CoA <=> Acetoacetyl-CoA. (S)-3-Hydroxybutanoyl-CoA + NAD+ <=> Acetoacetyl-CoA + NADH + H+ (R01975, EC 1.1.1.35). Catalysed by 3-hydroxyacyl-CoA dehydrogenase: 143206917.
28. Acetoacetyl-CoA <=> Acetyl-CoA. 2 Acetyl-CoA <=> CoA + Acetoacetyl-CoA (R00238, EC 2.3.1.16, 2.3.1.9). Catalysed by acetyl-CoA C-acetyltransferase: Acat1, Acat2; acetyl-CoA acyltransferase 2: yip2; acetyl-CoA acyltransferase: Mtpbeta.

Fatty acid elongation in mitochondria (module M00085, complete in this genome):
1. Acyl-CoA + Acetyl-CoA => 3-Oxoacyl-CoA. Acyl-CoA + Acetyl-CoA <=> CoA + 3-Oxoacyl-CoA (R00391, EC 2.3.1.16). Catalysed by acetyl-CoA acyltransferase 2: yip2; acetyl-CoA acyltransferase: Mtpbeta.
2. 3-Oxoacyl-CoA => (3S)-3-Hydroxyacyl-CoA. (3S)-3-Hydroxyacyl-CoA + NAD+ <=> 3-Oxoacyl-CoA + NADH + H+ (R01778, EC 1.1.1.211, 1.1.1.35). Catalysed by 3-hydroxyacyl-CoA dehydrogenase: 143206917; enoyl-CoA hydratase / long-chain 3-hydroxyacyl-CoA dehydrogenase: Mtpalpha.
3. (3S)-3-Hydroxyacyl-CoA => trans-2,3-Dehydroacyl-CoA. (3S)-3-Hydroxyacyl-CoA <=> trans-2,3-Dehydroacyl-CoA + H2O (R02685, EC 4.2.1.17). Catalysed by enoyl-CoA hydratase: Echs1; enoyl-CoA hydratase / long-chain 3-hydroxyacyl-CoA dehydrogenase: Mtpalpha.
4. trans-2,3-Dehydroacyl-CoA => Acyl-CoA. Acyl-CoA + NADP+ <=> trans-2,3-Dehydroacyl-CoA + NADPH + H+ (R07162, EC 1.3.1.38). Catalysed by mitochondrial enoyl-[acyl-carrier protein] reductase / trans-2-enoyl-CoA reductase: 143194160.
5. From the substrate of step 1: Butanoyl-CoA + Acetyl-CoA <=> 3-Oxohexanoyl-CoA. Reaction R01177 (Acat1, Acat2, yip2, Mtpbeta), as in step 24 of module M00087.
6. 3-Oxohexanoyl-CoA <=> (S)-Hydroxyhexanoyl-CoA. Reaction R04748 (143206917, Mtpalpha), as in step 23 of module M00087.
7. (S)-Hydroxyhexanoyl-CoA <=> trans-Hex-2-enoyl-CoA. Reaction R04749 (Echs1, Mtpalpha), as in step 22 of module M00087.
8. trans-Hex-2-enoyl-CoA <=> Hexanoyl-CoA. trans-Hex-2-enoyl-CoA + NADPH + H+ <=> Hexanoyl-CoA + NADP+ (R06985, EC 1.3.1.38). Catalysed by mitochondrial enoyl-[acyl-carrier protein] reductase / trans-2-enoyl-CoA reductase: 143194160.
9. Hexanoyl-CoA + Acetyl-CoA <=> 3-Oxooctanoyl-CoA. Reaction R04747 (yip2, Mtpbeta), as in step 20 of module M00087.
10. 3-Oxooctanoyl-CoA <=> (S)-3-Hydroxyoctanoyl-CoA. Reaction R04745 (143206917, Mtpalpha), as in step 19 of module M00087.
11. (S)-3-Hydroxyoctanoyl-CoA <=> trans-Oct-2-enoyl-CoA. Reaction R04746 (Echs1, Mtpalpha), as in step 18 of module M00087.
12. trans-Oct-2-enoyl-CoA <=> Octanoyl-CoA. Octanoyl-CoA + NADP+ <=> trans-Oct-2-enoyl-CoA + NADPH + H+ (R03776, EC 1.3.1.38). Catalysed by mitochondrial enoyl-[acyl-carrier protein] reductase / trans-2-enoyl-CoA reductase: 143194160.
13. Octanoyl-CoA + Acetyl-CoA <=> 3-Oxodecanoyl-CoA. Reaction R03778 (yip2, Mtpbeta), as in step 16 of module M00087.
14. 3-Oxodecanoyl-CoA <=> (S)-Hydroxydecanoyl-CoA. Reaction R04743 (143206917, Mtpalpha), as in step 15 of module M00087.
15. (S)-Hydroxydecanoyl-CoA <=> trans-Dec-2-enoyl-CoA. Reaction R04744 (Echs1, Mtpalpha), as in step 14 of module M00087.
16. trans-Dec-2-enoyl-CoA <=> Decanoyl-CoA. Decanoyl-CoA + NADP+ <=> trans-Dec-2-enoyl-CoA + NADPH + H+ (R04753, EC 1.3.1.38). Catalysed by mitochondrial enoyl-[acyl-carrier protein] reductase / trans-2-enoyl-CoA reductase: 143194160.
17. Decanoyl-CoA + Acetyl-CoA <=> 3-Oxododecanoyl-CoA. Reaction R04742 (yip2, Mtpbeta), as in step 12 of module M00087.
18. 3-Oxododecanoyl-CoA <=> (S)-3-Hydroxydodecanoyl-CoA. Reaction R04741 (143206917, Mtpalpha), as in step 11 of module M00087.
19. (S)-3-Hydroxydodecanoyl-CoA <=> 2-trans-Dodecenoyl-CoA. Reaction R04170 (Echs1, Mtpalpha), as in step 10 of module M00087.
20. 2-trans-Dodecenoyl-CoA <=> Lauroyl-CoA. Lauroyl-CoA + NADP+ <=> 2-trans-Dodecenoyl-CoA + NADPH + H+ (R03856, EC 1.3.1.38). Catalysed by mitochondrial enoyl-[acyl-carrier protein] reductase / trans-2-enoyl-CoA reductase: 143194160.
21. Lauroyl-CoA + Acetyl-CoA <=> 3-Oxotetradecanoyl-CoA. Reaction R03858 (yip2, Mtpbeta), as in step 8 of module M00087.
22. 3-Oxotetradecanoyl-CoA <=> (S)-3-Hydroxytetradecanoyl-CoA. Reaction R04739 (143206917, Mtpalpha), as in step 7 of module M00087.
23. (S)-3-Hydroxytetradecanoyl-CoA <=> trans-Tetradec-2-enoyl-CoA. Reaction R04740 (Echs1, Mtpalpha), as in step 6 of module M00087.
24. trans-Tetradec-2-enoyl-CoA <=> Tetradecanoyl-CoA. Tetradecanoyl-CoA + NADP+ <=> trans-Tetradec-2-enoyl-CoA + NADPH + H+ (R03989, EC 1.3.1.38). Catalysed by mitochondrial enoyl-[acyl-carrier protein] reductase / trans-2-enoyl-CoA reductase: 143194160.
25. Tetradecanoyl-CoA + Acetyl-CoA <=> 3-Oxopalmitoyl-CoA. Reaction R03991 (yip2, Mtpbeta), as in step 4 of module M00087.
26. 3-Oxopalmitoyl-CoA <=> (S)-3-Hydroxyhexadecanoyl-CoA. Reaction R04737 (143206917, Mtpalpha), as in step 3 of module M00087.
27. (S)-3-Hydroxyhexadecanoyl-CoA <=> trans-Hexadec-2-enoyl-CoA. Reaction R04738 (Echs1, Mtpalpha), as in step 2 of module M00087.
28. trans-Hexadec-2-enoyl-CoA <=> Palmitoyl-CoA. Palmitoyl-CoA + NADP+ <=> trans-Hexadec-2-enoyl-CoA + NADPH + H+ (R01278, EC 1.3.1.38). Catalysed by mitochondrial enoyl-[acyl-carrier protein] reductase / trans-2-enoyl-CoA reductase: 143194160.

N-glycan precursor biosynthesis (module M00055, complete in this genome):
1. Dolichyl phosphate <=> N-Acetyl-D-glucosaminyldiphosphodolichol. Reaction R05969. No gene is listed for this step.
2. N-Acetyl-D-glucosaminyldiphosphodolichol <=> N,N'-Chitobiosyldiphosphodolichol. UDP-N-acetyl-D-glucosamine + N-Acetyl-D-glucosaminyldiphosphodolichol <=> UDP + N,N'-Chitobiosyldiphosphodolichol (R05970, EC 2.4.1.141). Catalysed by beta-1,4-N-acetylglucosaminyltransferase: Alg13 (143190330), 143201122; beta-1,4-N-acetylglucosaminyltransferase: Alg14 (143198444).
3. N,N'-Chitobiosyldiphosphodolichol <=> (GlcNAc)2 (Man)1 (PP-Dol)1. GDP-D-mannose + N,N'-Chitobiosyldiphosphodolichol <=> GDP + G00003 (R05972, EC 2.4.1.142). Catalysed by beta-1,4-mannosyltransferase: Alg1 (143198570).
4. (GlcNAc)2 (Man)1 (PP-Dol)1 <=> (GlcNAc)2 (Man)2 (PP-Dol)1. GDP-D-mannose + G00003 <=> GDP + G00004 (R05973, EC 2.4.1.132). Catalysed by alpha-1,3/alpha-1,6-mannosyltransferase: 143198217.
5. (GlcNAc)2 (Man)2 (PP-Dol)1 <=> (GlcNAc)2 (Man)3 (PP-Dol)1. GDP-D-mannose + G00004 <=> GDP + G00005 (R06238, EC 2.4.1.257). Catalysed by alpha-1,3/alpha-1,6-mannosyltransferase: 143198217.
6. (GlcNAc)2 (Man)3 (PP-Dol)1 <=> (GlcNAc)2 (Man)4 (PP-Dol)1. G00005 + GDP-D-mannose <=> G10526 + GDP (R06127, EC 2.4.1.131). Catalysed by alpha-1,2-mannosyltransferase: Alg11 (143193001).
7. (GlcNAc)2 (Man)4 (PP-Dol)1 <=> (GlcNAc)2 (Man)5 (PP-Dol)1. G10526 + GDP-D-mannose <=> G00006 + GDP (R06128, EC 2.4.1.131). Catalysed by alpha-1,2-mannosyltransferase: Alg11.
8. (GlcNAc)2 (Man)5 (PP-Dol)1 <=> (GlcNAc)2 (Man)6 (PP-Dol)1. Dolichyl phosphate D-mannose + G00006 <=> Dolichyl phosphate + G10595 (R06258, EC 2.4.1.258). Catalysed by alpha-1,3-mannosyltransferase: Alg3 (143192869).
9. (GlcNAc)2 (Man)6 (PP-Dol)1 <=> (GlcNAc)2 (Man)7 (PP-Dol)1. Dolichyl phosphate D-mannose + G10595 <=> Dolichyl phosphate + G10596 (R06259, EC 2.4.1.259). Catalysed by alpha-1,2-mannosyltransferase: Alg9 (143202886).
10. (GlcNAc)2 (Man)7 (PP-Dol)1 <=> (GlcNAc)2 (Man)8 (PP-Dol)1. Dolichyl phosphate D-mannose + G10596 <=> Dolichyl phosphate + G10597 (R06260, EC 2.4.1.260). Catalysed by alpha-1,6-mannosyltransferase: Alg12 (143195182).
11. (GlcNAc)2 (Man)8 (PP-Dol)1 <=> (GlcNAc)2 (Man)9 (PP-Dol)1. Dolichyl phosphate D-mannose + G10597 <=> Dolichyl phosphate + G00007 (R06261, EC 2.4.1.261). Catalysed by alpha-1,2-mannosyltransferase: Alg9.
12. From the substrate of step 1: Dolichyl phosphate <=> Dolichyl beta-D-glucosyl phosphate. UDP-glucose + Dolichyl phosphate <=> UDP + Dolichyl beta-D-glucosyl phosphate (R01005, EC 2.4.1.117). Catalysed by dolichyl-phosphate beta-glucosyltransferase: wol (143191499).
13. Dolichyl beta-D-glucosyl phosphate + (GlcNAc)2 (Man)9 (PP-Dol)1 <=> (Glc)1 (GlcNAc)2 (Man)9 (PP-Dol)1. Dolichyl D-glucosyl phosphate + G00007 <=> Dolichyl phosphate + G10598 (R06262, EC 2.4.1.267). Catalysed by alpha-1,3-glucosyltransferase: gny (143193319).
14. (Glc)1 (GlcNAc)2 (Man)9 (PP-Dol)1 <=> (Glc)2 (GlcNAc)2 (Man)9 (PP-Dol)1. Dolichyl D-glucosyl phosphate + G10598 <=> Dolichyl phosphate + G10599 (R06263, EC 2.4.1.265). Catalysed by alpha-1,3-glucosyltransferase: xit (143200549).
15. (Glc)2 (GlcNAc)2 (Man)9 (PP-Dol)1 <=> (Glc)3 (GlcNAc)2 (Man)9 (PP-Dol)1. Dolichyl D-glucosyl phosphate + G10599 <=> Dolichyl phosphate + G00008 (R06264, EC 2.4.1.256). Catalysed by alpha-1,2-glucosyltransferase: Alg10 (143191012).

Lysine degradation, lysine => saccharopine => acetoacetyl-CoA (module M00032, complete in this genome):
1. L-Lysine <=> N6-(L-1,3-Dicarboxypropyl)-L-lysine. N6-(L-1,3-Dicarboxypropyl)-L-lysine + NADP+ + H2O <=> L-Lysine + 2-Oxoglutarate + NADPH + H+ (R00716, EC 1.5.1.8). Catalysed by alpha-aminoadipic semialdehyde synthase: LKRSDH (143199831).
2. N6-(L-1,3-Dicarboxypropyl)-L-lysine <=> L-2-Aminoadipate 6-semialdehyde. N6-(L-1,3-Dicarboxypropyl)-L-lysine + NAD+ + H2O <=> L-Glutamate + L-2-Aminoadipate 6-semialdehyde + NADH + H+ (R02313, EC 1.5.1.9). Catalysed by alpha-aminoadipic semialdehyde synthase: LKRSDH.
3. L-2-Aminoadipate 6-semialdehyde <=> L-2-Aminoadipate. L-2-Aminoadipate 6-semialdehyde + NAD+ + H2O <=> L-2-Aminoadipate + NADH + H+ (R03102, EC 1.2.1.31). Catalysed by aldehyde dehydrogenase family 7 member A1: Aldh7A1 (143191175). Alternatively: L-2-Aminoadipate 6-semialdehyde + NADP+ + H2O <=> L-2-Aminoadipate + NADPH + H+ (R03103, EC 1.2.1.31). Catalysed by aldehyde dehydrogenase family 7 member A1: Aldh7A1.
4. L-2-Aminoadipate <=> 2-Oxoadipate. L-2-Aminoadipate + 2-Oxoglutarate <=> 2-Oxoadipate + L-Glutamate (R01939, EC 2.6.1.39). Catalysed by kynurenine/2-aminoadipate aminotransferase: 143196023.
5. 2-Oxoadipate + Enzyme N6-(lipoyl)lysine => [Dihydrolipoyllysine-residue succinyltransferase] S-glutaryldihydrolipoyllysine. 2-Oxoadipate + Enzyme N6-(lipoyl)lysine <=> [Dihydrolipoyllysine-residue succinyltransferase] S-glutaryldihydrolipoyllysine + CO2 (R01940, EC 1.2.4.-). Catalysed by 2-oxoadipate dehydrogenase E1 component: 143200905. Alternatively: 2-Oxoadipate + Thiamin diphosphate <=> 4-Carboxy-1-hydroxybutyryl-ThPP + CO2 (R13166, EC 1.2.4.-). Catalysed by 2-oxoadipate dehydrogenase E1 component: 143200905. Then: 4-Carboxy-1-hydroxybutyryl-ThPP + Enzyme N6-(lipoyl)lysine <=> [Dihydrolipoyllysine-residue succinyltransferase] S-glutaryldihydrolipoyllysine + Thiamin diphosphate (R13167, EC 1.2.4.-). Catalysed by 2-oxoadipate dehydrogenase E1 component: 143200905.
6. [Dihydrolipoyllysine-residue succinyltransferase] S-glutaryldihydrolipoyllysine => Glutaryl-CoA. Glutaryl-CoA + Enzyme N6-(dihydrolipoyl)lysine <=> CoA + [Dihydrolipoyllysine-residue succinyltransferase] S-glutaryldihydrolipoyllysine (R02571, EC 2.3.1.61). Catalysed by 2-oxoglutarate dehydrogenase E2 component (dihydrolipoamide succinyltransferase): 143201349.
  Alternative to steps 5-6: 2-Oxoadipate <=> Glutaryl-CoA. 2-Oxoadipate + CoA + NAD+ <=> Glutaryl-CoA + CO2 + NADH + H+ (R01933, EC 1.2.1.-). Catalysed by dihydrolipoyl dehydrogenase: 143199646; 2-oxoglutarate dehydrogenase E2 component (dihydrolipoamide succinyltransferase): 143201349; 2-oxoadipate dehydrogenase E1 component: 143200905.
7. New starting compound: Enzyme N6-(dihydrolipoyl)lysine <=> Enzyme N6-(lipoyl)lysine. Enzyme N6-(dihydrolipoyl)lysine + NAD+ <=> Enzyme N6-(lipoyl)lysine + NADH + H+ (R07618, EC 1.8.1.4). Catalysed by dihydrolipoyl dehydrogenase: 143199646.
8. From the product of step 6: Glutaryl-CoA <=> Crotonoyl-CoA. Glutaryl-CoA + Electron-transferring flavoprotein <=> Crotonoyl-CoA + Reduced electron-transferring flavoprotein + CO2 (R02488, EC 1.3.8.6). Catalysed by glutaryl-CoA dehydrogenase: 143197741.
9. Crotonoyl-CoA <=> (S)-3-Hydroxybutanoyl-CoA. Reaction R03026 (Echs1, Mtpalpha), as in step 26 of module M00087.
10. (S)-3-Hydroxybutanoyl-CoA <=> Acetoacetyl-CoA. Reaction R01975 (143206917), as in step 27 of module M00087.

De novo purine biosynthesis, PRPP + glutamine => IMP (module M00048, complete in this genome):
1. 5-Phospho-alpha-D-ribose 1-diphosphate + L-Glutamine <=> 5-Phosphoribosylamine. Reaction R01072. No gene is listed for this step.
2. 5-Phosphoribosylamine <=> 5'-Phosphoribosylglycinamide. ATP + 5-Phosphoribosylamine + Glycine <=> ADP + Orthophosphate + 5'-Phosphoribosylglycinamide (R04144, EC 6.3.4.13). Catalysed by phosphoribosylamine--glycine ligase / phosphoribosylglycinamide formyltransferase / phosphoribosylformylglycinamidine cyclo-ligase: Gart (143206729).
3. 5'-Phosphoribosylglycinamide <=> 5'-Phosphoribosyl-N-formylglycinamide. 10-Formyltetrahydrofolate + 5'-Phosphoribosylglycinamide <=> Tetrahydrofolate + 5'-Phosphoribosyl-N-formylglycinamide (R04325, EC 2.1.2.2). Catalysed by phosphoribosylamine--glycine ligase / phosphoribosylglycinamide formyltransferase / phosphoribosylformylglycinamidine cyclo-ligase: Gart.
4. 5'-Phosphoribosyl-N-formylglycinamide <=> 2-(Formamido)-N1-(5'-phosphoribosyl)acetamidine. ATP + 5'-Phosphoribosyl-N-formylglycinamide + L-Glutamine + H2O <=> ADP + Orthophosphate + 2-(Formamido)-N1-(5'-phosphoribosyl)acetamidine + L-Glutamate (R04463, EC 6.3.5.3). Catalysed by phosphoribosylformylglycinamidine synthase: Pfas (143204874).
5. 2-(Formamido)-N1-(5'-phosphoribosyl)acetamidine <=> Aminoimidazole ribotide. ATP + 2-(Formamido)-N1-(5'-phosphoribosyl)acetamidine <=> ADP + Orthophosphate + Aminoimidazole ribotide (R04208, EC 6.3.3.1). Catalysed by phosphoribosylamine--glycine ligase / phosphoribosylglycinamide formyltransferase / phosphoribosylformylglycinamidine cyclo-ligase: Gart.
6. Aminoimidazole ribotide <=> 5-Carboxyamino-1-(5-phospho-D-ribosyl)imidazole. Reaction R07404. No gene is listed for this step.
7. 5-Carboxyamino-1-(5-phospho-D-ribosyl)imidazole <=> 1-(5-Phospho-D-ribosyl)-5-amino-4-imidazolecarboxylate. Reaction R07405. No gene is listed for this step.
  Alternative to steps 6-7: Aminoimidazole ribotide <=> 1-(5-Phospho-D-ribosyl)-5-amino-4-imidazolecarboxylate. 1-(5-Phospho-D-ribosyl)-5-amino-4-imidazolecarboxylate <=> Aminoimidazole ribotide + CO2 (R04209, EC 4.1.1.21). Catalysed by phosphoribosylaminoimidazole carboxylase / phosphoribosylaminoimidazole-succinocarboxamide synthase: Paics (143195847).
8. 1-(5-Phospho-D-ribosyl)-5-amino-4-imidazolecarboxylate <=> 1-(5'-Phosphoribosyl)-5-amino-4-(N-succinocarboxamide)-imidazole. ATP + 1-(5-Phospho-D-ribosyl)-5-amino-4-imidazolecarboxylate + L-Aspartate <=> ADP + Orthophosphate + 1-(5'-Phosphoribosyl)-5-amino-4-(N-succinocarboxamide)-imidazole (R04591, EC 6.3.2.6). Catalysed by phosphoribosylaminoimidazole carboxylase / phosphoribosylaminoimidazole-succinocarboxamide synthase: Paics.
9. 1-(5'-Phosphoribosyl)-5-amino-4-(N-succinocarboxamide)-imidazole <=> 1-(5'-Phosphoribosyl)-5-amino-4-imidazolecarboxamide. 1-(5'-Phosphoribosyl)-5-amino-4-(N-succinocarboxamide)-imidazole <=> Fumarate + 1-(5'-Phosphoribosyl)-5-amino-4-imidazolecarboxamide (R04559, EC 4.3.2.2). Catalysed by adenylosuccinate lyase: Adsl (143204742).
10. 1-(5'-Phosphoribosyl)-5-amino-4-imidazolecarboxamide <=> 1-(5'-Phosphoribosyl)-5-formamido-4-imidazolecarboxamide. 10-Formyltetrahydrofolate + 1-(5'-Phosphoribosyl)-5-amino-4-imidazolecarboxamide <=> Tetrahydrofolate + 1-(5'-Phosphoribosyl)-5-formamido-4-imidazolecarboxamide (R04560, EC 2.1.2.3). Catalysed by phosphoribosylaminoimidazolecarboxamide formyltransferase / IMP cyclohydrolase: 143196570.
11. 1-(5'-Phosphoribosyl)-5-formamido-4-imidazolecarboxamide <=> IMP. IMP + H2O <=> 1-(5'-Phosphoribosyl)-5-formamido-4-imidazolecarboxamide (R01127, EC 3.5.4.10). Catalysed by phosphoribosylaminoimidazolecarboxamide formyltransferase / IMP cyclohydrolase: 143196570.

Leucine degradation, leucine => acetoacetate + acetyl-CoA (module M00036, complete in this genome):
1. L-Leucine <=> 4-Methyl-2-oxopentanoate. L-Leucine + 2-Oxoglutarate <=> 4-Methyl-2-oxopentanoate + L-Glutamate (R01090, EC 2.6.1.42). Catalysed by branched-chain amino acid aminotransferase: Bcat (143194760).
2. 4-Methyl-2-oxopentanoate + Enzyme N6-(lipoyl)lysine => [Dihydrolipoyllysine-residue (2-methylpropanoyl)transferase] S-(3-methylbutanoyl)dihydrolipoyllysine. 4-Methyl-2-oxopentanoate + Thiamin diphosphate <=> 3-Methyl-1-hydroxybutyl-ThPP + CO2 (R07601, EC 1.2.4.4). Catalysed by 2-oxoisovalerate dehydrogenase E1 component subunit alpha: BckdhA (143190324); 2-oxoisovalerate dehydrogenase E1 component subunit beta: BckdhB (143199395). Then: 3-Methyl-1-hydroxybutyl-ThPP + Enzyme N6-(lipoyl)lysine <=> [Dihydrolipoyllysine-residue (2-methylpropanoyl)transferase] S-(3-methylbutanoyl)dihydrolipoyllysine + Thiamin diphosphate (R07602, EC 1.2.4.4). Catalysed by 2-oxoisovalerate dehydrogenase E1 component subunit alpha: BckdhA; 2-oxoisovalerate dehydrogenase E1 component subunit beta: BckdhB.
